Cardiolipin Biosynthesis CL(i-12:0/a-15:0/16:0/i-17:0) (SMP0414595)

Organism: Mus musculus
Category: Metabolite Pathway / Metabolic

Summary
Cardiolipin (CL) is an important component of the inner mitochondrial membrane where it constitutes about 20% of the total lipid composition. It is essential for the optimal function of numerous enzymes that are involved in mitochondrial energy metabolism (Wikipedia). Cardiolipin biosynthesis occurs mainly in the mitochondria, but there also exists an alternative synthesis route for CDP-diacylglycerol that takes place in the endoplasmic reticulum. This second route may supplement this pathway. All membrane-localized enzymes are coloured dark green in the image. First, dihydroxyacetone phosphate (or glycerone phosphate) from glycolysis is used by the cytosolic enzyme glycerol-3-phosphate dehydrogenase [NAD(+)] to synthesize sn-glycerol 3-phosphate. Second, the mitochondrial outer membrane enzyme glycerol-3-phosphate acyltransferase esterifies an acyl-group to the sn-1 position of sn-glycerol 3-phosphate to form 1-acyl-sn-glycerol 3-phosphate (lysophosphatidic acid or LPA). Third, the enzyme 1-acyl-sn-glycerol-3-phosphate acyltransferase converts LPA into phosphatidic acid (PA or 1,2-diacyl-sn-glycerol 3-phosphate) by esterifying an acyl-group to the sn-2 position of the glycerol backbone. PA is then transferred to the inner mitochondrial membrane to continue cardiolipin synthesis. Fourth, magnesium-dependent phosphatidate cytidylyltransferase catalyzes the conversion of PA into CDP-diacylglycerol. Fifth, CDP-diacylglycerol--glycerol-3-phosphate 3-phosphatidyltransferase synthesizes phosphatidylglycerophosphate (PGP). Sixth, phosphatidylglycerophosphatase and protein-tyrosine phosphatase dephosphorylates PGP to form phosphatidylglycerol (PG). Last, cardiolipin synthase catalyzes the synthesis of cardiolipin by transferring a phosphatidyl group from a second CDP-diacylglycerol to PG. It requires a divalent metal cation cofactor.

References
PMID 3027100, PMID 3755721, PMID 3015943, PMID 1721057, PMID 16682971, PMID 16141072